Reactions with no subsystem in Saccharomyces cerevisiae S288C (part 48 of 121)
Subsystem of modelSCE_Hemoglobin (edkerk/pcSecYeastSpecies), a genome-scale metabolic model of Saccharomyces cerevisiae S288C. It holds 21256 reactions and 874 genes.

10257. r_YPL097W_subunit_degradation
   639 H2O + 639 ATP + YPL097W_subunit -> 639 H+ + 639 phosphate + 20 L-glutamate + 8 L-methionine + 23 L-alanine + 22 L-glutamine + 639 ADP + 29 L-aspartate + 34 L-glycine + 28 L-arginine + 29 L-asparagine + 43 L-serine + 7 L-cysteine + 8 L-histidine + 35 L-isoleucine + 16 L-proline + 25 L-threonine + 3 L-tryptophan + 19 L-tyrosine + 55 L-leucine + 34 L-lysine + 22 L-phenylalanine + 33 L-valine  (cytoplasm)

10258. r_YPL104W_subunit_degradation
   855 H2O + 855 ATP + YPL104W_subunit -> 855 H+ + 855 phosphate + 46 L-glutamate + 16 L-methionine + 35 L-alanine + 23 L-glutamine + 855 ADP + 39 L-aspartate + 32 L-glycine + 34 L-arginine + 37 L-asparagine + 45 L-serine + 8 L-cysteine + 12 L-histidine + 43 L-isoleucine + 34 L-proline + 30 L-threonine + 5 L-tryptophan + 22 L-tyrosine + 62 L-leucine + 61 L-lysine + 39 L-phenylalanine + 36 L-valine  (cytoplasm)

10259. r_YPL111W_subunit_degradation
   432 H2O + 432 ATP + YPL111W_subunit -> 432 H+ + 432 phosphate + 20 L-glutamate + 11 L-methionine + 26 L-alanine + 4 L-glutamine + 432 ADP + 21 L-aspartate + 35 L-glycine + 8 L-arginine + 13 L-asparagine + 22 L-serine + 6 L-cysteine + 10 L-histidine + 21 L-isoleucine + 18 L-proline + 16 L-threonine + 3 L-tryptophan + 11 L-tyrosine + 35 L-leucine + 22 L-lysine + 6 L-phenylalanine + 26 L-valine  (cytoplasm)

10260. r_YPL132W_subunit_degradation
   390 H2O + 390 ATP + YPL132W_subunit -> 390 H+ + 390 phosphate + 17 L-glutamate + 6 L-methionine + 32 L-alanine + 9 L-glutamine + 390 ADP + 20 L-aspartate + 11 L-glycine + 22 L-arginine + 10 L-asparagine + 20 L-serine + 5 L-cysteine + 4 L-histidine + 24 L-isoleucine + 16 L-proline + 14 L-threonine + 2 L-tryptophan + 11 L-tyrosine + 22 L-leucine + 20 L-lysine + 20 L-phenylalanine + 16 L-valine  (cytoplasm)

10261. r_YPL134C_subunit_degradation
   403 H2O + 403 ATP + YPL134C_subunit -> 403 H+ + 403 phosphate + 12 L-glutamate + 9 L-methionine + 25 L-alanine + 10 L-glutamine + 403 ADP + 9 L-aspartate + 26 L-glycine + 13 L-arginine + 11 L-asparagine + 16 L-serine + 2 L-cysteine + 4 L-histidine + 19 L-isoleucine + 16 L-proline + 20 L-threonine + 3 L-tryptophan + 11 L-tyrosine + 28 L-leucine + 27 L-lysine + 19 L-phenylalanine + 31 L-valine  (cytoplasm)

10262. r_YPL135W_subunit_degradation
   214 H2O + 214 ATP + YPL135W_subunit -> 214 H+ + 214 phosphate + 6 L-glutamate + 9 L-methionine + 16 L-alanine + 2 L-glutamine + 214 ADP + 8 L-aspartate + 10 L-glycine + 8 L-arginine + 6 L-asparagine + 12 L-serine + 3 L-cysteine + 4 L-histidine + 11 L-isoleucine + 10 L-proline + 11 L-threonine + 4 L-tyrosine + 15 L-leucine + 15 L-lysine + 3 L-phenylalanine + 13 L-valine  (cytoplasm)

10263. r_YPL148C_subunit_degradation
   224 H2O + 224 ATP + YPL148C_subunit -> 224 H+ + 224 phosphate + 11 L-glutamate + 5 L-methionine + 9 L-alanine + 5 L-glutamine + 224 ADP + 8 L-aspartate + 8 L-glycine + 8 L-arginine + 6 L-asparagine + 12 L-serine + 6 L-cysteine + 7 L-histidine + 8 L-isoleucine + 8 L-proline + 8 L-threonine + L-tryptophan + 9 L-tyrosine + 20 L-leucine + 15 L-lysine + 10 L-phenylalanine + 10 L-valine  (cytoplasm)

10264. r_YPL172C_subunit_degradation
   600 H2O + 600 ATP + YPL172C_subunit -> 600 H+ + 600 phosphate + 11 L-glutamate + 16 L-methionine + 38 L-alanine + 15 L-glutamine + 600 ADP + 12 L-aspartate + 29 L-glycine + 24 L-arginine + 29 L-asparagine + 32 L-serine + 7 L-cysteine + 12 L-histidine + 31 L-isoleucine + 24 L-proline + 32 L-threonine + 12 L-tryptophan + 21 L-tyrosine + 46 L-leucine + 27 L-lysine + 21 L-phenylalanine + 24 L-valine  (cytoplasm)

10265. r_YPL188W_subunit_degradation
   538 H2O + 538 ATP + YPL188W_subunit -> 538 H+ + 538 phosphate + 17 L-glutamate + 6 L-methionine + 14 L-alanine + 14 L-glutamine + 538 ADP + 23 L-aspartate + 23 L-glycine + 19 L-arginine + 25 L-asparagine + 40 L-serine + 4 L-cysteine + 13 L-histidine + 29 L-isoleucine + 28 L-proline + 29 L-threonine + 4 L-tryptophan + 9 L-tyrosine + 40 L-leucine + 28 L-lysine + 19 L-phenylalanine + 31 L-valine  (cytoplasm)

10266. r_YPL189W_SP_degradation
   27 H2O + 27 ATP + YPL189W_sp -> 27 H+ + 27 phosphate + 2 L-methionine + L-alanine + L-glutamine + 27 ADP + L-aspartate + L-arginine + 4 L-serine + L-cysteine + L-histidine + 2 L-isoleucine + L-tryptophan + 2 L-leucine + 2 L-phenylalanine + 2 L-valine  (cytoplasm)

10267. r_YPL206C_subunit_degradation
   417 H2O + 417 ATP + YPL206C_subunit -> 417 H+ + 417 phosphate + 15 L-glutamate + 11 L-methionine + 19 L-alanine + 4 L-glutamine + 417 ADP + 20 L-aspartate + 15 L-glycine + 12 L-arginine + 9 L-asparagine + 16 L-serine + 6 L-cysteine + 10 L-histidine + 26 L-isoleucine + 9 L-proline + 19 L-threonine + 11 L-tryptophan + 9 L-tyrosine + 38 L-leucine + 29 L-lysine + 18 L-phenylalanine + 26 L-valine  (cytoplasm)

10268. r_YPL212C_subunit_degradation
   707 H2O + 707 ATP + YPL212C_subunit -> 707 H+ + 707 phosphate + 51 L-glutamate + 13 L-methionine + 43 L-alanine + 20 L-glutamine + 707 ADP + 36 L-aspartate + 30 L-glycine + 27 L-arginine + 26 L-asparagine + 33 L-serine + 5 L-cysteine + 9 L-histidine + 36 L-isoleucine + 29 L-proline + 18 L-threonine + 4 L-tryptophan + 21 L-tyrosine + 32 L-leucine + 63 L-lysine + 26 L-phenylalanine + 23 L-valine  (cytoplasm)

10269. r_YPL221W_SP_degradation
   27 H2O + 27 ATP + YPL221W_sp -> 27 H+ + 27 phosphate + L-methionine + 2 L-alanine + L-glutamine + 27 ADP + 3 L-cysteine + L-isoleucine + L-proline + 2 L-threonine + L-tryptophan + 5 L-leucine + 4 L-valine  (cytoplasm)

10270. r_YPL227C_SP_degradation
   27 H2O + 27 ATP + YPL227C_sp -> 27 H+ + 27 phosphate + L-glutamate + L-methionine + 2 L-alanine + 27 ADP + 3 L-arginine + 2 L-asparagine + L-isoleucine + 2 L-threonine + 4 L-leucine + 3 L-phenylalanine + 2 L-valine  (cytoplasm)

10271. r_YPL234C_SP_degradation
   27 H2O + 27 ATP + YPL234C_sp -> 27 H+ + 27 phosphate + L-methionine + 4 L-alanine + L-glutamine + 27 ADP + L-glycine + L-asparagine + 2 L-serine + L-isoleucine + 2 L-proline + L-threonine + 2 L-tyrosine + 2 L-leucine + 3 L-phenylalanine  (cytoplasm)

10272. r_YPL244C_SP_degradation
   27 H2O + 27 ATP + YPL244C_sp -> 27 H+ + 27 phosphate + L-methionine + 3 L-alanine + 27 ADP + 2 L-glycine + 3 L-serine + L-cysteine + 3 L-isoleucine + 3 L-threonine + L-tyrosine + 2 L-leucine + L-phenylalanine + L-valine  (cytoplasm)

10273. r_YPL252C_subunit_degradation
   223 H2O + 223 ATP + YPL252C_subunit -> 223 H+ + 223 phosphate + 10 L-glutamate + 6 L-methionine + 10 L-alanine + 4 L-glutamine + 223 ADP + 13 L-aspartate + 12 L-glycine + 8 L-arginine + 8 L-asparagine + 12 L-serine + 6 L-cysteine + 6 L-histidine + 11 L-isoleucine + 8 L-proline + 17 L-threonine + 4 L-tyrosine + 18 L-leucine + 9 L-lysine + 5 L-phenylalanine + 6 L-valine  (cytoplasm)

10274. r_YPL268W_subunit_degradation
   1129 H2O + 1129 ATP + YPL268W_subunit -> 1129 H+ + 1129 phosphate + 53 L-glutamate + 20 L-methionine + 32 L-alanine + 39 L-glutamine + 1129 ADP + 45 L-aspartate + 34 L-glycine + 48 L-arginine + 48 L-asparagine + 77 L-serine + 13 L-cysteine + 25 L-histidine + 69 L-isoleucine + 33 L-proline + 50 L-threonine + 9 L-tryptophan + 28 L-tyrosine + 84 L-leucine + 73 L-lysine + 47 L-phenylalanine + 43 L-valine  (cytoplasm)

10275. r_YPL271W_subunit_degradation
   80 H2O + 80 ATP + YPL271W_subunit -> 80 H+ + 80 phosphate + 2 L-glutamate + 2 L-methionine + 11 L-alanine + 4 L-glutamine + 80 ADP + L-aspartate + 2 L-glycine + 3 L-arginine + 3 L-asparagine + 7 L-serine + 3 L-isoleucine + 2 L-proline + 7 L-threonine + L-tryptophan + 4 L-tyrosine + 4 L-leucine + 4 L-lysine + L-phenylalanine + 2 L-valine  (cytoplasm)

10276. r_YPR001W_subunit_degradation
   631 H2O + 631 ATP + YPR001W_subunit -> 631 H+ + 631 phosphate + 27 L-glutamate + 17 L-methionine + 28 L-alanine + 17 L-glutamine + 631 ADP + 16 L-aspartate + 40 L-glycine + 21 L-arginine + 29 L-asparagine + 41 L-serine + 7 L-cysteine + 13 L-histidine + 32 L-isoleucine + 24 L-proline + 26 L-threonine + 6 L-tryptophan + 12 L-tyrosine + 63 L-leucine + 28 L-lysine + 19 L-phenylalanine + 21 L-valine  (cytoplasm)

10277. r_YPR006C_subunit_degradation
   747 H2O + 747 ATP + YPR006C_subunit -> 747 H+ + 747 phosphate + 41 L-glutamate + 18 L-methionine + 40 L-alanine + 19 L-glutamine + 747 ADP + 31 L-aspartate + 32 L-glycine + 26 L-arginine + 24 L-asparagine + 56 L-serine + 6 L-cysteine + 13 L-histidine + 28 L-isoleucine + 21 L-proline + 35 L-threonine + 12 L-tryptophan + 16 L-tyrosine + 50 L-leucine + 46 L-lysine + 29 L-phenylalanine + 33 L-valine  (cytoplasm)

10278. r_YPR011C_subunit_degradation
   423 H2O + 423 ATP + YPR011C_subunit -> 423 H+ + 423 phosphate + 14 L-glutamate + 3 L-methionine + 22 L-alanine + 15 L-glutamine + 423 ADP + 7 L-aspartate + 30 L-glycine + 19 L-arginine + 17 L-asparagine + 30 L-serine + 5 L-cysteine + 2 L-histidine + 15 L-isoleucine + 11 L-proline + 18 L-threonine + 6 L-tryptophan + 15 L-tyrosine + 35 L-leucine + 15 L-lysine + 15 L-phenylalanine + 33 L-valine  (cytoplasm)

10279. r_YPR020W_subunit_degradation
   149 H2O + 149 ATP + YPR020W_subunit -> 149 H+ + 149 phosphate + 5 L-glutamate + 2 L-methionine + 6 L-alanine + 7 L-glutamine + 149 ADP + 10 L-glycine + 3 L-arginine + 6 L-asparagine + 11 L-serine + L-cysteine + 2 L-histidine + 8 L-isoleucine + 3 L-proline + 3 L-threonine + 10 L-tyrosine + 16 L-leucine + 13 L-lysine + 3 L-phenylalanine + 7 L-valine  (cytoplasm)

10280. r_YPR021C_subunit_degradation
   1172 H2O + 1172 ATP + YPR021C_subunit -> 1172 H+ + 1172 phosphate + 45 L-glutamate + 13 L-methionine + 42 L-alanine + 38 L-glutamine + 1172 ADP + 67 L-aspartate + 44 L-glycine + 41 L-arginine + 76 L-asparagine + 68 L-serine + 8 L-cysteine + 18 L-histidine + 64 L-isoleucine + 23 L-proline + 38 L-threonine + 3 L-tryptophan + 42 L-tyrosine + 98 L-leucine + 74 L-lysine + 67 L-phenylalanine + 34 L-valine  (cytoplasm)

10281. r_YPR026W_SP_degradation
   27 H2O + 27 ATP + YPR026W_sp -> 27 H+ + 27 phosphate + L-glutamate + L-methionine + 2 L-alanine + 27 ADP + 2 L-arginine + 4 L-asparagine + 4 L-serine + L-isoleucine + L-tryptophan + L-tyrosine + 2 L-leucine + L-lysine + L-phenylalanine  (cytoplasm)

10282. r_YPR047W_subunit_degradation
   609 H2O + 609 ATP + YPR047W_subunit -> 609 H+ + 609 phosphate + 34 L-glutamate + 14 L-methionine + 13 L-alanine + 12 L-glutamine + 609 ADP + 32 L-aspartate + 19 L-glycine + 28 L-arginine + 27 L-asparagine + 32 L-serine + 6 L-cysteine + 14 L-histidine + 35 L-isoleucine + 20 L-proline + 28 L-threonine + 10 L-tryptophan + 15 L-tyrosine + 43 L-leucine + 40 L-lysine + 19 L-phenylalanine + 29 L-valine  (cytoplasm)

10283. r_YPR058W_subunit_degradation
   399 H2O + 399 ATP + YPR058W_subunit -> 399 H+ + 399 phosphate + 14 L-glutamate + 10 L-methionine + 27 L-alanine + 12 L-glutamine + 399 ADP + 9 L-aspartate + 31 L-glycine + 16 L-arginine + 13 L-asparagine + 16 L-serine + 5 L-cysteine + 7 L-histidine + 14 L-isoleucine + 16 L-proline + 23 L-threonine + 2 L-tryptophan + 7 L-tyrosine + 35 L-leucine + 17 L-lysine + 16 L-phenylalanine + 18 L-valine  (cytoplasm)

10284. r_YPR060C_subunit_degradation
   332 H2O + 332 ATP + YPR060C_subunit -> 332 H+ + 332 phosphate + 27 L-glutamate + 4 L-methionine + 11 L-alanine + 5 L-glutamine + 332 ADP + 14 L-aspartate + 8 L-glycine + 15 L-arginine + 13 L-asparagine + 17 L-serine + 2 L-cysteine + 4 L-histidine + 27 L-isoleucine + 16 L-proline + 11 L-threonine + L-tryptophan + 10 L-tyrosine + 20 L-leucine + 23 L-lysine + 14 L-phenylalanine + 15 L-valine  (cytoplasm)

10285. r_YPR062W_subunit_degradation
   205 H2O + 205 ATP + YPR062W_subunit -> 205 H+ + 205 phosphate + 13 L-glutamate + 8 L-methionine + 6 L-alanine + 5 L-glutamine + 205 ADP + 10 L-aspartate + 21 L-glycine + 7 L-arginine + 6 L-asparagine + 6 L-serine + 6 L-cysteine + 3 L-histidine + 10 L-isoleucine + 4 L-proline + 9 L-threonine + 2 L-tryptophan + 6 L-tyrosine + 9 L-leucine + 13 L-lysine + 4 L-phenylalanine + 11 L-valine  (cytoplasm)

10286. r_YPR069C_subunit_degradation
   380 H2O + 380 ATP + YPR069C_subunit -> 380 H+ + 380 phosphate + 26 L-glutamate + 8 L-methionine + 19 L-alanine + 10 L-glutamine + 380 ADP + 17 L-aspartate + 14 L-glycine + 7 L-arginine + 9 L-asparagine + 17 L-serine + 4 L-cysteine + 10 L-histidine + 20 L-isoleucine + 14 L-proline + 20 L-threonine + 5 L-tryptophan + 12 L-tyrosine + 23 L-leucine + 24 L-lysine + 12 L-phenylalanine + 23 L-valine  (cytoplasm)

10287. r_YPR113W_subunit_degradation
   286 H2O + 286 ATP + YPR113W_subunit -> 286 H+ + 286 phosphate + 6 L-glutamate + 9 L-methionine + 19 L-alanine + 7 L-glutamine + 286 ADP + 8 L-aspartate + 11 L-glycine + 7 L-arginine + 11 L-asparagine + 19 L-serine + 5 L-cysteine + 6 L-histidine + 8 L-isoleucine + 5 L-proline + 18 L-threonine + 4 L-tryptophan + 13 L-tyrosine + 25 L-leucine + 12 L-lysine + 13 L-phenylalanine + 15 L-valine  (cytoplasm)

10288. r_YPR121W_SP_degradation
   24 H2O + 24 ATP + YPR121W_sp -> 24 H+ + 24 phosphate + L-methionine + L-alanine + 24 ADP + 2 L-glycine + L-arginine + 2 L-cysteine + 2 L-isoleucine + L-proline + 2 L-threonine + 4 L-leucine + 2 L-phenylalanine + L-valine  (cytoplasm)

10289. r_YPR138C_SP_degradation
   27 H2O + 27 ATP + YPR138C_sp -> 27 H+ + 27 phosphate + L-glutamate + 2 L-methionine + 2 L-alanine + 27 ADP + 2 L-aspartate + 2 L-glycine + L-arginine + 2 L-serine + L-histidine + 3 L-threonine + L-tryptophan + L-tyrosine + L-leucine + L-phenylalanine + L-valine  (cytoplasm)

10290. r_YPR139C_SP_degradation
   27 H2O + 27 ATP + YPR139C_sp -> 27 H+ + 27 phosphate + L-glutamate + L-methionine + L-alanine + 27 ADP + L-aspartate + 2 L-glycine + L-arginine + 3 L-asparagine + L-isoleucine + 2 L-proline + 3 L-threonine + L-tryptophan + L-tyrosine + L-leucine + L-lysine + L-phenylalanine  (cytoplasm)

10291. r_YPR140W_subunit_degradation
   495 H2O + 495 ATP + YPR140W_subunit -> 495 H+ + 495 phosphate + 27 L-glutamate + 10 L-methionine + 17 L-alanine + 7 L-glutamine + 495 ADP + 23 L-aspartate + 19 L-glycine + 28 L-arginine + 17 L-asparagine + 31 L-serine + 2 L-cysteine + 6 L-histidine + 18 L-isoleucine + 27 L-proline + 18 L-threonine + 10 L-tryptophan + 12 L-tyrosine + 40 L-leucine + 26 L-lysine + 23 L-phenylalanine + 21 L-valine  (cytoplasm)

10292. r_YPR159W_SP_degradation
   27 H2O + 27 ATP + YPR159W_sp -> 27 H+ + 27 phosphate + L-glutamate + L-methionine + 27 ADP + 2 L-aspartate + L-glycine + L-arginine + 3 L-asparagine + 2 L-serine + L-histidine + L-proline + 4 L-threonine + 3 L-leucine + L-phenylalanine  (cytoplasm)

10293. r_YPR191W_subunit_degradation
   478 H2O + 478 ATP + YPR191W_subunit -> 478 H+ + 478 phosphate + 21 L-glutamate + 2 L-methionine + 35 L-alanine + 9 L-glutamine + 478 ADP + 25 L-aspartate + 20 L-glycine + 16 L-arginine + 18 L-asparagine + 32 L-serine + L-cysteine + 3 L-histidine + 12 L-isoleucine + 12 L-proline + 19 L-threonine + 15 L-tyrosine + 47 L-leucine + 31 L-lysine + 18 L-phenylalanine + 33 L-valine  (cytoplasm)

10294. sec_SRC_complex_formation
   YDR292C_folding + YKL154W_folding -> sec_SRC_complex  (endoplasmic reticulum membrane)

10295. sec_SEC61C_complex_formation
   YER087C_B_folding + YLR378C_folding + YDR086C_folding -> sec_SEC61C_complex  (endoplasmic reticulum membrane)

10296. sec_SSH1C_complex_formation
   YDR086C_folding + YER019C_A_folding + YBR283C_folding -> sec_SSH1C_complex  (endoplasmic reticulum membrane)

10297. sec_SPC_complex_formation
   YIR022W_folding + YJR010C_A_folding + YML055W_folding + YLR066W_folding -> sec_SPC_complex  (endoplasmic reticulum membrane)

10298. sec_Get1_Get2_complex_formation
   2 YGL020C_folding + 2 YER083C_folding -> sec_Get1_Get2_complex  (endoplasmic reticulum membrane)

10299. sec_GPIR_complex_formation
   2 YLR088W_folding + 2 YDR331W_folding + 2 YHR188C_folding + 2 YDR434W_folding + 2 YLR459W_folding -> sec_GPIR_complex  (endoplasmic reticulum membrane)

10300. sec_Bst1p_complex_formation
   YFL025C_folding -> sec_Bst1p_complex  (endoplasmic reticulum membrane)

10301. sec_Per1p_complex_formation
   YCR044C_folding -> sec_Per1p_complex  (endoplasmic reticulum membrane)

10302. sec_Gup1p_complex_formation
   YGL084C_folding -> sec_Gup1p_complex  (endoplasmic reticulum membrane)

10303. sec_Cwh43p_Gpi7p_Mcd4p_complex_formation
   YKL165C_folding + YJL062W_folding + YCR017C_folding -> sec_Cwh43p_Gpi7p_Mcd4p_complex  (endoplasmic reticulum membrane)

10304. sec_Ted1p_complex_formation
   YIL039W_folding -> sec_Ted1p_complex  (endoplasmic reticulum membrane)

10305. sec_Pmt2p_Pmt5p_Pmt1p_Pmt6p_Pmt4p_Pmt3p_complex_formation
   YAL023C_folding + YDL095W_folding + YDL093W_folding + YJR143C_folding + YOR321W_folding + YGR199W_folding -> sec_Pmt2p_Pmt5p_Pmt1p_Pmt6p_Pmt4p_Pmt3p_complex  (endoplasmic reticulum membrane)

10306. sec_Cwh41p_complex_formation
   YGL027C_folding -> sec_Cwh41p_complex  (endoplasmic reticulum membrane)

10307. sec_Mns1p_complex_formation
   YJR131W_folding -> sec_Mns1p_complex  (endoplasmic reticulum membrane)

10308. sec_Cue1p_Ubc6p_Ubc7p_Yos9p_Hrd1p_Hrd3p_Der1p_Usa1p_complex_formation
   YMR264W_folding + YMR022W_folding + 2 YDR057W_folding + YLR207W_folding + 2 YOL013C_folding + YER100W_folding + YBR201W_folding + YML029W_folding -> sec_Cue1p_Ubc6p_Ubc7p_Yos9p_Hrd1p_Hrd3p_Der1p_Usa1p_complex  (endoplasmic reticulum membrane)

10309. sec_Cue1p_Ubc6p_Ubc7p_Doa10p_complex_formation
   YMR264W_folding + YMR022W_folding + YER100W_folding + YIL030C_folding -> sec_Cue1p_Ubc6p_Ubc7p_Doa10p_complex  (endoplasmic reticulum membrane)

10310. sec_Cue1p_Ubc6p_Ubc7p_Hrd1p_Hrd3p_Der1p_complex_formation
   YMR264W_folding + YMR022W_folding + YLR207W_folding + 2 YOL013C_folding + YER100W_folding + YBR201W_folding -> sec_Cue1p_Ubc6p_Ubc7p_Hrd1p_Hrd3p_Der1p_complex  (endoplasmic reticulum membrane)

10311. sec_Mnn1p_complex_formation
   YER001W_folding -> sec_Mnn1p_complex  (Golgi membrane)

10312. YAL007C ERAD misfold sec Kar2p complex
   5 H2O + 5 ATP + YAL007C -> 5 H+ + 5 phosphate + 5 ADP + YAL007C_misf  (endoplasmic reticulum)

10313. YAL007C_ERAD2B
   YAL007C_misf -> YAL007C_misf_G1  (endoplasmic reticulum)

10314. YAL007C_ER no real function3
   YAL007C_misf_G1 -> YAL007C_misf_G2  (endoplasmic reticulum)

10315. YAL007C_ER no real function4
   YAL007C_misf_G2 -> YAL007C_misf_G3  (endoplasmic reticulum)

10316. YAL007C_GPImisfoldII
   YAL007C_misf_G3 -> YAL007C_misf_G4  (endoplasmic reticulum)

10317. YAL007C sec Cue1p Ubc6p Ubc7p Hrd1p Hrd3p Der1p complex
   YAL007C_misf_G4 -> YAL007C_misf_G5  (endoplasmic reticulum)

10318. YAL007C_ERADM2_sec_Cue1p_Ubc6p_Ubc7p_Doa10p_complex
   YAL007C_misf_G4 -> YAL007C_misf_G5  (endoplasmic reticulum)

10319. YAL007C_cycle_accumulation
   YAL007C_misf -> YAL007C_misf2  (endoplasmic reticulum)

10320. YAL007C cycle accumulation sec acc kar2p complex
   50 H2O + 50 ATP + YAL007C_misf2 -> 50 H+ + 50 phosphate + 50 ADP + YAL007C_misfolding_acc  (endoplasmic reticulum)

10321. YAL007C ERAD sec Dsk2p Rad23p Uba1p complex
   YAL007C_misf_G6 -> YAL007C_misfolding  (cytoplasm)

10322. YAL007C_degradation_misfolding_c
   YAL007C_misfolding -> YAL007C_subunit  (cytoplasm)

10323. r_YAL007C_subunit_degradation
   247 H2O + 247 ATP + YAL007C_subunit -> 247 H+ + 247 phosphate + 13 L-glutamate + 3 L-methionine + 12 L-alanine + 5 L-glutamine + 247 ADP + 12 L-aspartate + 8 L-glycine + 6 L-arginine + 13 L-asparagine + 16 L-serine + 2 L-cysteine + L-histidine + 18 L-isoleucine + 3 L-proline + 15 L-threonine + 2 L-tryptophan + 9 L-tyrosine + 18 L-leucine + 13 L-lysine + 9 L-phenylalanine + 13 L-valine  (cytoplasm)

10324. YAL007C_COPII_TransM_ERGL1B_sec_Sec12p_Sar1p_Sec23p_Sec24p_Bet1p_Bos1p_complex Pre budding complex forming for soluble proteins
   H2O + GTP + YAL007C -> H+ + phosphate + GDP + YAL007C_COP_coated  (endoplasmic reticulum)

10325. YAL007C Mature
   YAL007C -> YAL007C_mature  (Golgi)

10326. YAR002C A ERAD misfold sec Kar2p complex
   6 H2O + 6 ATP + YAR002C_A -> 6 H+ + 6 phosphate + 6 ADP + YAR002C_A_misf  (endoplasmic reticulum)

10327. YAR002C_A_ERAD2B
   YAR002C_A_misf -> YAR002C_A_misf_G1  (endoplasmic reticulum)

10328. YAR002C_A_ER no real function3
   YAR002C_A_misf_G1 -> YAR002C_A_misf_G2  (endoplasmic reticulum)

10329. YAR002C_A_ER no real function4
   YAR002C_A_misf_G2 -> YAR002C_A_misf_G3  (endoplasmic reticulum)

10330. YAR002C A GPImisfoldII
   YAR002C_A_misf_G3 -> YAR002C_A_misf_G4  (endoplasmic reticulum)

10331. YAR002C A sec Cue1p Ubc6p Ubc7p Hrd1p Hrd3p Der1p complex
   YAR002C_A_misf_G4 -> YAR002C_A_misf_G5  (endoplasmic reticulum)

10332. YAR002C_A_ERADM2_sec_Cue1p_Ubc6p_Ubc7p_Doa10p_complex
   YAR002C_A_misf_G4 -> YAR002C_A_misf_G5  (endoplasmic reticulum)

10333. YAR002C_A_cycle_accumulation
   YAR002C_A_misf -> YAR002C_A_misf2  (endoplasmic reticulum)

10334. YAR002C A cycle accumulation sec acc kar2p complex
   60 H2O + 60 ATP + YAR002C_A_misf2 -> 60 H+ + 60 phosphate + 60 ADP + YAR002C_A_misfolding_acc  (endoplasmic reticulum)

10335. YAR002C A ERAD sec Dsk2p Rad23p Uba1p complex
   YAR002C_A_misf_G6 -> YAR002C_A_misfolding  (cytoplasm)

10336. YAR002C_A_degradation_misfolding_c
   YAR002C_A_misfolding -> YAR002C_A_subunit  (cytoplasm)

10337. r_YAR002C_A_subunit_degradation
   256 H2O + 256 ATP + YAR002C_A_subunit -> 256 H+ + 256 phosphate + 12 L-glutamate + 4 L-methionine + 16 L-alanine + 12 L-glutamine + 256 ADP + 15 L-aspartate + 14 L-glycine + 8 L-arginine + 5 L-asparagine + 11 L-serine + 3 L-cysteine + 6 L-histidine + 15 L-isoleucine + L-proline + 9 L-threonine + 4 L-tryptophan + 6 L-tyrosine + 16 L-leucine + 19 L-lysine + 10 L-phenylalanine + 12 L-valine  (cytoplasm)

10338. YAR002C_A_COPII_TransM_ERGL1B_sec_Sec12p_Sar1p_Sec23p_Sec24p_Bet1p_Bos1p_complex Pre budding complex forming for soluble proteins
   H2O + GTP + YAR002C_A -> H+ + phosphate + GDP + YAR002C_A_COP_coated  (endoplasmic reticulum)

10339. YAR002C_A Mature
   YAR002C_A -> YAR002C_A_mature  (Golgi)

10340. YBL040C ERAD misfold sec Kar2p complex
   6 H2O + 6 ATP + YBL040C -> 6 H+ + 6 phosphate + 6 ADP + YBL040C_misf  (endoplasmic reticulum)

10341. YBL040C_ERAD2B
   YBL040C_misf -> YBL040C_misf_G1  (endoplasmic reticulum)

10342. YBL040C_ER no real function3
   YBL040C_misf_G1 -> YBL040C_misf_G2  (endoplasmic reticulum)

10343. YBL040C_ER no real function4
   YBL040C_misf_G2 -> YBL040C_misf_G3  (endoplasmic reticulum)

10344. YBL040C_GPImisfoldII
   YBL040C_misf_G3 -> YBL040C_misf_G4  (endoplasmic reticulum)

10345. YBL040C sec Cue1p Ubc6p Ubc7p Hrd1p Hrd3p Der1p complex
   YBL040C_misf_G4 -> YBL040C_misf_G5  (endoplasmic reticulum)

10346. YBL040C_ERADM2_sec_Cue1p_Ubc6p_Ubc7p_Doa10p_complex
   YBL040C_misf_G4 -> YBL040C_misf_G5  (endoplasmic reticulum)

10347. YBL040C_cycle_accumulation
   YBL040C_misf -> YBL040C_misf2  (endoplasmic reticulum)

10348. YBL040C cycle accumulation sec acc kar2p complex
   60 H2O + 60 ATP + YBL040C_misf2 -> 60 H+ + 60 phosphate + 60 ADP + YBL040C_misfolding_acc  (endoplasmic reticulum)

10349. YBL040C ERAD sec Dsk2p Rad23p Uba1p complex
   YBL040C_misf_G6 -> YBL040C_misfolding  (cytoplasm)

10350. YBL040C_degradation_misfolding_c
   YBL040C_misfolding -> YBL040C_subunit  (cytoplasm)

10351. r_YBL040C_subunit_degradation
   284 H2O + 284 ATP + YBL040C_subunit -> 284 H+ + 284 phosphate + 5 L-glutamate + 8 L-methionine + 11 L-alanine + 5 L-glutamine + 284 ADP + 6 L-aspartate + 10 L-glycine + 8 L-arginine + 6 L-asparagine + 15 L-serine + 8 L-histidine + 21 L-isoleucine + 4 L-proline + 17 L-threonine + 5 L-tryptophan + 15 L-tyrosine + 33 L-leucine + 15 L-lysine + 18 L-phenylalanine + 10 L-valine  (cytoplasm)

10352. YBL040C_COPII_TransM_ERGL1B_sec_Sec12p_Sar1p_Sec23p_Sec24p_Bet1p_Bos1p_complex Pre budding complex forming for soluble proteins
   H2O + GTP + YBL040C -> H+ + phosphate + GDP + YBL040C_COP_coated  (endoplasmic reticulum)

10353. YBL040C Mature
   YBL040C -> YBL040C_mature  (Golgi)

10354. YBL050W ERAD misfold sec Kar2p complex
   7 H2O + 7 ATP + YBL050W -> 7 H+ + 7 phosphate + 7 ADP + YBL050W_misf  (endoplasmic reticulum)

10355. YBL050W_ERAD2B
   YBL050W_misf -> YBL050W_misf_G1  (endoplasmic reticulum)

10356. YBL050W_ER no real function3
   YBL050W_misf_G1 -> YBL050W_misf_G2  (endoplasmic reticulum)

10357. YBL050W_ER no real function4
   YBL050W_misf_G2 -> YBL050W_misf_G3  (endoplasmic reticulum)

10358. YBL050W_GPImisfoldII
   YBL050W_misf_G3 -> YBL050W_misf_G4  (endoplasmic reticulum)

10359. YBL050W_Survaliancecplx formation of misfoled protein_Yos9p_Hrd3p_Hrd1p_Usa1p_Der1p
   YBL050W_misf_G4 -> YBL050W_misf_G5  (endoplasmic reticulum)

10360. YBL050W_cycle_accumulation
   YBL050W_misf -> YBL050W_misf2  (endoplasmic reticulum)

10361. YBL050W cycle accumulation sec acc kar2p complex
   70 H2O + 70 ATP + YBL050W_misf2 -> 70 H+ + 70 phosphate + 70 ADP + YBL050W_misfolding_acc  (endoplasmic reticulum)

10362. YBL050W ERAD sec Dsk2p Rad23p Uba1p complex
   YBL050W_misf_G6 -> YBL050W_misfolding  (cytoplasm)

10363. YBL050W_degradation_misfolding_c
   YBL050W_misfolding -> YBL050W_subunit  (cytoplasm)

10364. r_YBL050W_subunit_degradation
   379 H2O + 379 ATP + YBL050W_subunit -> 379 H+ + 379 phosphate + 24 L-glutamate + 5 L-methionine + 30 L-alanine + 15 L-glutamine + 379 ADP + 24 L-aspartate + 17 L-glycine + 10 L-arginine + 15 L-asparagine + 25 L-serine + 7 L-cysteine + 3 L-histidine + 14 L-isoleucine + 3 L-proline + 6 L-threonine + 3 L-tryptophan + 11 L-tyrosine + 30 L-leucine + 27 L-lysine + 15 L-phenylalanine + 9 L-valine  (cytoplasm)

10365. YBL050W_s_COPII_normal_ERGL1A_sec_Sec12p_Sar1p_Sec23p_Sec24p_Erv29p_Bet1p_Bos1p_complex Pre budding complex forming for soluble proteins
   H2O + GTP + YBL050W -> H+ + phosphate + GDP + YBL050W_COP_coated  (endoplasmic reticulum)

10366. YBL050W Mature
   YBL050W -> YBL050W_mature  (Golgi)

10367. YBR015C_degradation_misfolding_c
   YBR015C_misfolding -> YBR015C_subunit  (cytoplasm)

10368. r_YBR015C_subunit_degradation
   748 H2O + 748 ATP + YBR015C_subunit -> 748 H+ + 748 phosphate + 34 L-glutamate + 10 L-methionine + 34 L-alanine + 9 L-glutamine + 748 ADP + 48 L-aspartate + 35 L-glycine + 16 L-arginine + 35 L-asparagine + 42 L-serine + 6 L-cysteine + 11 L-histidine + 27 L-isoleucine + 25 L-proline + 34 L-threonine + 4 L-tryptophan + 36 L-tyrosine + 54 L-leucine + 54 L-lysine + 31 L-phenylalanine + 32 L-valine  (cytoplasm)

10369. YBR015C M8 GLNG Golgi N linked glycosylation I sec Och1p complex
   3 GDP-alpha-D-mannose + YBR015C_M8 -> 3 GDP + YBR015C_M8_GNG_G1  (Golgi)

10370. YBR015C M8 GLNG Golgi N linked glycosylation II sec MPOLI complex
   27 GDP-alpha-D-mannose + YBR015C_M8_GNG_G1 -> 27 GDP + YBR015C_M8_GNG_G2  (Golgi)

10371. YBR015C M8 GLNG Golgi N linked glycosylation III sec MPoLII complex
   90 GDP-alpha-D-mannose + YBR015C_M8_GNG_G2 -> 90 GDP + YBR015C_M8_GNG_G3  (Golgi)

10372. YBR015C M8 GLNG Golgi N linked glycosylation II sec Mnn1p Mnn2p Mnn5p complex
   3 GDP-alpha-D-mannose + YBR015C_M8_GNG_G3 -> 3 GDP + YBR015C_M8_GNG_G4  (Golgi)

10373. YBR015C_M8_GNG_G4 Mature
   YBR015C_M8_GNG_G4 -> YBR015C_M8_GNG_G4_mature  (Golgi)

10374. YBR170C ERAD misfold sec Kar2p complex
   15 H2O + 15 ATP + YBR170C -> 15 H+ + 15 phosphate + 15 ADP + YBR170C_misf  (endoplasmic reticulum)

10375. YBR170C_ERAD2B
   YBR170C_misf -> YBR170C_misf_G1  (endoplasmic reticulum)

10376. YBR170C_ER no real function3
   YBR170C_misf_G1 -> YBR170C_misf_G2  (endoplasmic reticulum)

10377. YBR170C_ER no real function4
   YBR170C_misf_G2 -> YBR170C_misf_G3  (endoplasmic reticulum)

10378. YBR170C_GPImisfoldII
   YBR170C_misf_G3 -> YBR170C_misf_G4  (endoplasmic reticulum)

10379. YBR170C_Survaliancecplx formation of misfoled protein_Yos9p_Hrd3p_Hrd1p_Usa1p_Der1p
   YBR170C_misf_G4 -> YBR170C_misf_G5  (endoplasmic reticulum)

10380. YBR170C_cycle_accumulation
   YBR170C_misf -> YBR170C_misf2  (endoplasmic reticulum)

10381. YBR170C cycle accumulation sec acc kar2p complex
   150 H2O + 150 ATP + YBR170C_misf2 -> 150 H+ + 150 phosphate + 150 ADP + YBR170C_misfolding_acc  (endoplasmic reticulum)

10382. YBR170C ERAD sec Dsk2p Rad23p Uba1p complex
   YBR170C_misf_G6 -> YBR170C_misfolding  (cytoplasm)

10383. YBR170C_degradation_misfolding_c
   YBR170C_misfolding -> YBR170C_subunit  (cytoplasm)

10384. r_YBR170C_subunit_degradation
   754 H2O + 754 ATP + YBR170C_subunit -> 754 H+ + 754 phosphate + 47 L-glutamate + 17 L-methionine + 25 L-alanine + 27 L-glutamine + 754 ADP + 34 L-aspartate + 39 L-glycine + 22 L-arginine + 30 L-asparagine + 52 L-serine + 10 L-cysteine + 18 L-histidine + 36 L-isoleucine + 24 L-proline + 25 L-threonine + 7 L-tryptophan + 22 L-tyrosine + 48 L-leucine + 40 L-lysine + 25 L-phenylalanine + 33 L-valine  (cytoplasm)

10385. YBR170C_s_COPII_normal_ERGL1A_sec_Sec12p_Sar1p_Sec23p_Sec24p_Erv29p_Bet1p_Bos1p_complex Pre budding complex forming for soluble proteins
   H2O + GTP + YBR170C -> H+ + phosphate + GDP + YBR170C_COP_coated  (endoplasmic reticulum)

10386. YBR170C Mature
   YBR170C -> YBR170C_mature  (Golgi)

10387. YBR170C_mature_GLER3_final demand
   YBR170C_mature -> YBR170C_folding  (endoplasmic reticulum)

10388. YBR171W_degradation_misfolding_c
   YBR171W_misfolding -> YBR171W_subunit  (cytoplasm)

10389. r_YBR171W_subunit_degradation
   240 H2O + 240 ATP + YBR171W_subunit -> 240 H+ + 240 phosphate + 20 L-glutamate + 4 L-methionine + 9 L-alanine + 9 L-glutamine + 240 ADP + 6 L-aspartate + 5 L-glycine + 10 L-arginine + 9 L-asparagine + 13 L-serine + 3 L-cysteine + 2 L-histidine + 15 L-isoleucine + 4 L-proline + 4 L-threonine + 3 L-tryptophan + 7 L-tyrosine + 21 L-leucine + 20 L-lysine + 8 L-phenylalanine + 14 L-valine  (cytoplasm)

10390. YBR171W M8 GLNG Golgi N linked glycosylation I sec Och1p complex
   2 GDP-alpha-D-mannose + YBR171W_M8 -> 2 GDP + YBR171W_M8_GNG_G1  (Golgi)

10391. YBR171W M8 GLNG Golgi N linked glycosylation II sec MPOLI complex
   18 GDP-alpha-D-mannose + YBR171W_M8_GNG_G1 -> 18 GDP + YBR171W_M8_GNG_G2  (Golgi)

10392. YBR171W M8 GLNG Golgi N linked glycosylation III sec MPoLII complex
   60 GDP-alpha-D-mannose + YBR171W_M8_GNG_G2 -> 60 GDP + YBR171W_M8_GNG_G3  (Golgi)

10393. YBR171W M8 GLNG Golgi N linked glycosylation II sec Mnn1p Mnn2p Mnn5p complex
   2 GDP-alpha-D-mannose + YBR171W_M8_GNG_G3 -> 2 GDP + YBR171W_M8_GNG_G4  (Golgi)

10394. YBR171W_M8_GNG_G4 Mature
   YBR171W_M8_GNG_G4 -> YBR171W_M8_GNG_G4_mature  (Golgi)

10395. YBR201W ERAD misfold sec Kar2p complex
   5 H2O + 5 ATP + YBR201W -> 5 H+ + 5 phosphate + 5 ADP + YBR201W_misf  (endoplasmic reticulum)

10396. YBR201W_ERAD2B
   YBR201W_misf -> YBR201W_misf_G1  (endoplasmic reticulum)

10397. YBR201W_ER no real function3
   YBR201W_misf_G1 -> YBR201W_misf_G2  (endoplasmic reticulum)

10398. YBR201W_ER no real function4
   YBR201W_misf_G2 -> YBR201W_misf_G3  (endoplasmic reticulum)

10399. YBR201W_GPImisfoldII
   YBR201W_misf_G3 -> YBR201W_misf_G4  (endoplasmic reticulum)

10400. YBR201W sec Cue1p Ubc6p Ubc7p Hrd1p Hrd3p Der1p complex
   YBR201W_misf_G4 -> YBR201W_misf_G5  (endoplasmic reticulum)

10401. YBR201W_ERADM2_sec_Cue1p_Ubc6p_Ubc7p_Doa10p_complex
   YBR201W_misf_G4 -> YBR201W_misf_G5  (endoplasmic reticulum)

10402. YBR201W_cycle_accumulation
   YBR201W_misf -> YBR201W_misf2  (endoplasmic reticulum)

10403. YBR201W cycle accumulation sec acc kar2p complex
   50 H2O + 50 ATP + YBR201W_misf2 -> 50 H+ + 50 phosphate + 50 ADP + YBR201W_misfolding_acc  (endoplasmic reticulum)

10404. YBR201W ERAD sec Dsk2p Rad23p Uba1p complex
   YBR201W_misf_G6 -> YBR201W_misfolding  (cytoplasm)

10405. YBR201W_degradation_misfolding_c
   YBR201W_misfolding -> YBR201W_subunit  (cytoplasm)

10406. r_YBR201W_subunit_degradation
   247 H2O + 247 ATP + YBR201W_subunit -> 247 H+ + 247 phosphate + 6 L-glutamate + 9 L-methionine + 7 L-alanine + 3 L-glutamine + 247 ADP + 8 L-aspartate + 12 L-glycine + 7 L-arginine + 12 L-asparagine + 14 L-serine + 3 L-cysteine + 3 L-histidine + 18 L-isoleucine + 7 L-proline + 5 L-threonine + 4 L-tryptophan + 14 L-tyrosine + 21 L-leucine + 10 L-lysine + 13 L-phenylalanine + 15 L-valine  (cytoplasm)

10407. YBR201W_COPII_TransM_ERGL1B_sec_Sec12p_Sar1p_Sec23p_Sec24p_Bet1p_Bos1p_complex Pre budding complex forming for soluble proteins
   H2O + GTP + YBR201W -> H+ + phosphate + GDP + YBR201W_COP_coated  (endoplasmic reticulum)

10408. YBR201W Mature
   YBR201W -> YBR201W_mature  (Golgi)

10409. YBR254C ERAD misfold sec Kar2p complex
   4 H2O + 4 ATP + YBR254C -> 4 H+ + 4 phosphate + 4 ADP + YBR254C_misf  (endoplasmic reticulum)

10410. YBR254C_ERAD2B
   YBR254C_misf -> YBR254C_misf_G1  (endoplasmic reticulum)

10411. YBR254C_ER no real function3
   YBR254C_misf_G1 -> YBR254C_misf_G2  (endoplasmic reticulum)

10412. YBR254C_ER no real function4
   YBR254C_misf_G2 -> YBR254C_misf_G3  (endoplasmic reticulum)

10413. YBR254C_GPImisfoldII
   YBR254C_misf_G3 -> YBR254C_misf_G4  (endoplasmic reticulum)

10414. YBR254C_Survaliancecplx formation of misfoled protein_Yos9p_Hrd3p_Hrd1p_Usa1p_Der1p
   YBR254C_misf_G4 -> YBR254C_misf_G5  (endoplasmic reticulum)

10415. YBR254C_cycle_accumulation
   YBR254C_misf -> YBR254C_misf2  (endoplasmic reticulum)

10416. YBR254C cycle accumulation sec acc kar2p complex
   40 H2O + 40 ATP + YBR254C_misf2 -> 40 H+ + 40 phosphate + 40 ADP + YBR254C_misfolding_acc  (endoplasmic reticulum)

10417. YBR254C ERAD sec Dsk2p Rad23p Uba1p complex
   YBR254C_misf_G6 -> YBR254C_misfolding  (cytoplasm)

10418. YBR254C_degradation_misfolding_c
   YBR254C_misfolding -> YBR254C_subunit  (cytoplasm)

10419. r_YBR254C_subunit_degradation
   227 H2O + 227 ATP + YBR254C_subunit -> 227 H+ + 227 phosphate + 7 L-glutamate + 6 L-methionine + 9 L-alanine + 7 L-glutamine + 227 ADP + 10 L-aspartate + 14 L-glycine + 7 L-arginine + 17 L-asparagine + 13 L-serine + L-cysteine + 5 L-histidine + 12 L-isoleucine + 9 L-proline + 7 L-threonine + L-tryptophan + 9 L-tyrosine + 13 L-leucine + 9 L-lysine + 10 L-phenylalanine + 10 L-valine  (cytoplasm)

10420. YBR254C_s_COPII_normal_ERGL1A_sec_Sec12p_Sar1p_Sec23p_Sec24p_Erv29p_Bet1p_Bos1p_complex Pre budding complex forming for soluble proteins
   H2O + GTP + YBR254C -> H+ + phosphate + GDP + YBR254C_COP_coated  (endoplasmic reticulum)

10421. YBR254C Mature
   YBR254C -> YBR254C_mature  (Golgi)

10422. YBR254C mature transportFromGolgiToOthercompartment
   YBR254C_mature -> YBR254C_folding  (Golgi)

10423. sec_Ypt1p_Uso1p_bug1p_Bet3p_Bet5p_Trs20p_Trs23p_Trs31p_Trs33p_complex_formation
   YFL038C_folding [Golgi membrane] + 2 YKR068C_folding [Golgi] + YML077W_folding [Golgi] + YDR246W_folding [Golgi] + YDR472W_folding [Golgi] + YDL058W_folding [cytoplasm] + YDL099W_folding [cytoplasm] + YBR254C_folding [Golgi] + YOR115C_folding [Golgi] -> sec_Ypt1p_Uso1p_bug1p_Bet3p_Bet5p_Trs20p_Trs23p_Trs31p_Trs33p_complex [Golgi membrane]

10424. YBR283C ERAD misfold sec Kar2p complex
   12 H2O + 12 ATP + YBR283C -> 12 H+ + 12 phosphate + 12 ADP + YBR283C_misf  (endoplasmic reticulum)

10425. YBR283C_ERAD2B
   YBR283C_misf -> YBR283C_misf_G1  (endoplasmic reticulum)

10426. YBR283C_ER no real function3
   YBR283C_misf_G1 -> YBR283C_misf_G2  (endoplasmic reticulum)

10427. YBR283C_ER no real function4
   YBR283C_misf_G2 -> YBR283C_misf_G3  (endoplasmic reticulum)

10428. YBR283C_GPImisfoldII
   YBR283C_misf_G3 -> YBR283C_misf_G4  (endoplasmic reticulum)

10429. YBR283C sec Cue1p Ubc6p Ubc7p Hrd1p Hrd3p Der1p complex
   YBR283C_misf_G4 -> YBR283C_misf_G5  (endoplasmic reticulum)

10430. YBR283C_ERADM2_sec_Cue1p_Ubc6p_Ubc7p_Doa10p_complex
   YBR283C_misf_G4 -> YBR283C_misf_G5  (endoplasmic reticulum)

10431. YBR283C_cycle_accumulation
   YBR283C_misf -> YBR283C_misf2  (endoplasmic reticulum)

10432. YBR283C cycle accumulation sec acc kar2p complex
   120 H2O + 120 ATP + YBR283C_misf2 -> 120 H+ + 120 phosphate + 120 ADP + YBR283C_misfolding_acc  (endoplasmic reticulum)

10433. YBR283C ERAD sec Dsk2p Rad23p Uba1p complex
   YBR283C_misf_G6 -> YBR283C_misfolding  (cytoplasm)

10434. YBR283C_degradation_misfolding_c
   YBR283C_misfolding -> YBR283C_subunit  (cytoplasm)

10435. r_YBR283C_subunit_degradation
   637 H2O + 637 ATP + YBR283C_subunit -> 637 H+ + 637 phosphate + 18 L-glutamate + 6 L-methionine + 36 L-alanine + 22 L-glutamine + 637 ADP + 15 L-aspartate + 42 L-glycine + 13 L-arginine + 20 L-asparagine + 27 L-serine + 4 L-cysteine + 4 L-histidine + 56 L-isoleucine + 22 L-proline + 31 L-threonine + 2 L-tryptophan + 14 L-tyrosine + 60 L-leucine + 22 L-lysine + 35 L-phenylalanine + 42 L-valine  (cytoplasm)

10436. YBR283C_COPII_TransM_ERGL1B_sec_Sec12p_Sar1p_Sec23p_Sec24p_Bet1p_Bos1p_complex Pre budding complex forming for soluble proteins
   H2O + GTP + YBR283C -> H+ + phosphate + GDP + YBR283C_COP_coated  (endoplasmic reticulum)

10437. YBR283C Mature
   YBR283C -> YBR283C_mature  (Golgi)

10438. YCL001W ERAD misfold sec Kar2p complex
   5 H2O + 5 ATP + YCL001W -> 5 H+ + 5 phosphate + 5 ADP + YCL001W_misf  (endoplasmic reticulum)

10439. YCL001W_ERAD2B
   YCL001W_misf -> YCL001W_misf_G1  (endoplasmic reticulum)

10440. YCL001W_ER no real function3
   YCL001W_misf_G1 -> YCL001W_misf_G2  (endoplasmic reticulum)

10441. YCL001W_ER no real function4
   YCL001W_misf_G2 -> YCL001W_misf_G3  (endoplasmic reticulum)

10442. YCL001W_GPImisfoldII
   YCL001W_misf_G3 -> YCL001W_misf_G4  (endoplasmic reticulum)

10443. YCL001W_Survaliancecplx formation of misfoled protein_Yos9p_Hrd3p_Hrd1p_Usa1p_Der1p
   YCL001W_misf_G4 -> YCL001W_misf_G5  (endoplasmic reticulum)

10444. YCL001W_cycle_accumulation
   YCL001W_misf -> YCL001W_misf2  (endoplasmic reticulum)

10445. YCL001W cycle accumulation sec acc kar2p complex
   50 H2O + 50 ATP + YCL001W_misf2 -> 50 H+ + 50 phosphate + 50 ADP + YCL001W_misfolding_acc  (endoplasmic reticulum)

10446. YCL001W ERAD sec Dsk2p Rad23p Uba1p complex
   YCL001W_misf_G6 -> YCL001W_misfolding  (cytoplasm)

10447. YCL001W_degradation_misfolding_c
   YCL001W_misfolding -> YCL001W_subunit  (cytoplasm)

10448. r_YCL001W_subunit_degradation
   244 H2O + 244 ATP + YCL001W_subunit -> 244 H+ + 244 phosphate + 10 L-glutamate + 11 L-methionine + 6 L-alanine + 6 L-glutamine + 244 ADP + 8 L-aspartate + 9 L-glycine + 9 L-arginine + 8 L-asparagine + 13 L-serine + 2 L-cysteine + 4 L-histidine + 14 L-isoleucine + 8 L-proline + 8 L-threonine + 4 L-tryptophan + 10 L-tyrosine + 27 L-leucine + 11 L-lysine + 15 L-phenylalanine + 6 L-valine  (cytoplasm)